AGORA2 Streptococcus salivarius 57 I: NAD metabolism
Organism: Streptococcus salivarius 57 I
16 reactions and 10 genes.

1. L-aspartate oxidase (ASPO5), EC 1.4.3.16
   L-aspartate + Fumarate -> H+ + Iminoaspartate + Succinate  (cytosol)

2. quinolinate synthase (QULNS), EC 4.1.99.-
   Dihydroxyacetone phosphate + Iminoaspartate -> 2 H2O + phosphate + quinolinate(2-)  (cytosol)

3. Nicotinate-Nucleotide Diphosphorylase (Carboxylating) (NNDPR), EC 2.4.2.19
   2 H+ + 5-Phospho-alpha-D-ribose 1-diphosphate + quinolinate(2-) -> CO2 + Nicotinate D-ribonucleotide + Diphosphate  (cytosol)

4. Nicotinate-Nucleotide Adenylyltransferase (NNATr), EC 2.7.7.1, 2.7.7.18
   ATP + H+ + Nicotinate D-ribonucleotide -> Deamino-NAD+ + Diphosphate  (cytosol)
   Genes: 1046629.4.373.peg

5. NAD synthase (nh3) (NADS1), EC 6.3.1.5, 6.3.5.1
   ATP + Deamino-NAD+ + Ammonium -> AMP + H+ + NAD+ + Diphosphate  (cytosol)
   Genes: 1046629.4.1732.peg

6. Nicotinate-nucleotide dimethylbenzimidazole phosphoribosyltransferase (NNDMBRT), EC 2.4.2.21
   5,6-Dimethylbenzimidazole + Nicotinate D-ribonucleotide -> N1-(5-Phospho-alpha-D-ribosyl)-5,6-dimethylbenzimidazole + H+ + Nicotinate  (cytosol)

7. NAPRTase (NAPRT), EC 2.4.2.11
   H+ + Nicotinate + 5-Phospho-alpha-D-ribose 1-diphosphate -> Nicotinate D-ribonucleotide + Diphosphate  (cytosol)
   Genes: Streptococcus_salivarius_57_I__.RAST.CDS.1786

8. Nicotinate D-Ribonucleotide Phosphohydrolase (NT5C), EC 3.1.3.-, 3.1.3.5
   H2O + Nicotinate D-ribonucleotide -> Nicotinate D-ribonucleoside + phosphate  (cytosol)
   Genes: Streptococcus_salivarius_57_I__.RAST.CDS.977

9. nucleotide phosphatase (NP1_r), EC 2.4.2.1
   H+ + Nicotinate + alpha-D-Ribose 1-phosphate <-> Nicotinate D-ribonucleoside + phosphate  (cytosol)
   Genes: Streptococcus_salivarius_57_I__.RAST.CDS.928 or Streptococcus_salivarius_57_I__.RAST.CDS.931

10. NAD Kinase (NADK), EC 2.7.1.23
   ATP + NAD+ -> ADP + H+ + NADP+  (cytosol)
   Genes: Streptococcus_salivarius_57_I__.RAST.CDS.574

11. NAD kinase (dTTP) (NADK2), EC 2.7.1.23
   dTTP + NAD+ -> dTDP + H+ + NADP+  (cytosol)
   Genes: Streptococcus_salivarius_57_I__.RAST.CDS.574

12. nicotinamide-nucleotide adenylyltransferase (NMNAT), EC 2.7.7.1, 2.7.7.18
   ATP + H+ + NMN -> NAD+ + Diphosphate  (cytosol)
   Genes: Streptococcus_salivarius_57_I__.RAST.CDS.1619

13. NMN phosphatase (NMNPH), EC 3.1.3.2
   ADP + H+ + NMN -> ATP + N-Ribosylnicotinamide  (cytosol)
   Genes: Streptococcus_salivarius_57_I__.RAST.CDS.1619

14. Purine-Nucleoside Phosphorylase (PNP), EC 2.4.2.-, 2.4.2.1
   phosphate + N-Ribosylnicotinamide <-> H+ + Nicotinamide + alpha-D-Ribose 1-phosphate  (cytosol)
   Genes: (Streptococcus_salivarius_57_I__.RAST.CDS.928 or Streptococcus_salivarius_57_I__.RAST.CDS.931) or Streptococcus_salivarius_57_I__.RAST.CDS.928

15. nicotinamidase (NNAM), EC 3.5.1.19
   H2O + Nicotinamide -> Nicotinate + Ammonium  (cytosol)
   Genes: Streptococcus_salivarius_57_I__.RAST.CDS.379

16. NADH peroxidase (NPR)
   Hydrogen peroxide + H+ + NADH -> 2 H2O + NAD+  (cytosol)
   Genes: Streptococcus_salivarius_57_I__.RAST.CDS.813

Genes: Streptococcus_salivarius_57_I__.RAST.CDS.574, 1046629.4.1732.peg, Streptococcus_salivarius_57_I__.RAST.CDS.1786, Streptococcus_salivarius_57_I__.RAST.CDS.1619, Streptococcus_salivarius_57_I__.RAST.CDS.379, 1046629.4.373.peg, Streptococcus_salivarius_57_I__.RAST.CDS.928, Streptococcus_salivarius_57_I__.RAST.CDS.931, Streptococcus_salivarius_57_I__.RAST.CDS.813, Streptococcus_salivarius_57_I__.RAST.CDS.977